One subsystem of Generated by homology with MetaCyc database (JunGeng/Microbiota-D3), a genome-scale metabolic model of Alistipes sp. HGB5: 6 reactions and 6 genes.

1. serine hydroxymethyltransferase;5,10-methylenetetrahydrofolate:glycine hydroxymethyltransferase, EC 2.1.2.1
   L-serine + H4PteGlun ⇌ glycine + (-)CH2H4folate + H2O  (system)
   Genes: WP_009596629.1
   Rhea 15484; KEGG R00945

2. NADP-dependent methylene tetrahydrofolate dehydrogenase;NADP+-dependent methylenetetrahydrofolate dehydrogenase;NADP-dependent methylenetetrahydrofolate dehydrogenase;5,10-methylenetetrahydrofolate:NADP+ oxidoreductase, EC 1.5.1.5
   (-)CH2H4folate + NADP+ ⇌ 5-10-METHENYL-THF-GLU-N + NADPH  (system)
   Genes: WP_039940033.1
   Rhea 22815; KEGG R01220

3. methenyl tetrahydrofolate cyclohydrolase;methenyltetrahydrofolate cyclohydrolase;5,10-methenyltetrahydrofolate 5-hydrolase (decyclizing);5,10-methenyl-tetrahydropteroyl-[gamma-Glu] 5-hydrolase (decyclizing), EC 3.5.4.9
   5-10-METHENYL-THF-GLU-N + H2O ⇌ FORMYL-THF-GLU-N + H+  (system)
   Genes: WP_039940033.1 or WP_039940438.1
   Rhea 23703; KEGG R01655

4. 2-iminopropanoate deaminase, EC 3.5.99.10
   2-iminopropanoate + H2O → ammonium + pyruvate  (system)
   Genes: WP_009596764.1
   Rhea 18614

5. pyruvate synthase;pyruvate:ferredoxin oxidoreductase;pyruvate ferredoxin oxidoreductase;pyruvate-ferredoxin oxidoreductase, EC 1.2.7.1
   coenzyme A + 2 Oxidized-ferredoxins + pyruvate ⇌ acetyl-CoA + CO2 + H+ + 2 Reduced-ferredoxins  (system)
   Genes: WP_009598917.1
   Rhea 12768; KEGG R01196

6. acetate kinase, EC 2.7.2.1
   acetate + ATP ⇌ acetyl phosphate + ADP  (system)
   Genes: WP_009598918.1
   Rhea 11355; KEGG R00315

Subsystem: purine nucleobases degradation II (anaerobic)